Gut microbiome atlas model msp_0729: genome-scale metabolic model of [Ruminococcaceae] bacterium CIM:MAG 1170 1 (metagenomic species pangenome msp_0729)
An automatically built model of a metagenomic species pangenome from the Human Gut Microbiome Atlas. It has no gene rules.

The model has 1362 reactions, 1397 metabolites and 0 genes. Metabolites by compartment: cytosol 1259, boundary 137, extracellularC 1.
The model file names no subsystems; reactions are grouped by the subsystem or pathway that their identifiers have in BiGG, VMH, KEGG or MetaCyc, so a group may be only a fragment of its pathway.

Subsystems (reactions, genes):
- Reactions with no subsystem: 419, 0
- Transport: 148, 0
- Exchange and demand reactions: 128, 0
- Purine metabolism: 56, 0
- Pyrimidine metabolism: 37, 0
- Fatty acid biosynthesis: 37, 0
- Cysteine and methionine metabolism: 28, 0
- Glycolysis / Gluconeogenesis: 19, 0
- Arginine and proline metabolism: 18, 0
- Aminoacyl-tRNA biosynthesis: 18, 0
- Terpenoid backbone biosynthesis: 16, 0
- Pentose phosphate pathway: 15, 0
- Alanine, aspartate and glutamate metabolism: 13, 0
- Glycine, serine and threonine metabolism: 13, 0
- Ubiquinone and other terpenoid-quinone biosynthesis: 12, 0
- Starch and sucrose metabolism: 11, 0
- Pantothenate and CoA biosynthesis: 11, 0
- Phenylalanine, tyrosine and tryptophan biosynthesis: 11, 0
- Glycerolipid metabolism: 11, 0
- Amino sugar and nucleotide sugar metabolism: 10, 0
- Porphyrin and chlorophyll metabolism: 10, 0
- Nicotinate and nicotinamide metabolism: 10, 0
- Citrate cycle (TCA cycle): 10, 0
- Glyoxylate and dicarboxylate metabolism: 10, 0
- Thiamine metabolism: 10, 0
- Glycerophospholipid metabolism: 10, 0
- Lysine biosynthesis: 10, 0
- Drug metabolism - other enzymes: 10, 0
- Galactose metabolism: 9, 0
- Peptidoglycan biosynthesis: 9, 0
- One carbon pool by folate: 8, 0
- Valine, leucine and isoleucine degradation: 8, 0
- Butanoate metabolism: 8, 0
- Benzoate degradation: 8, 0
- Primary bile acid biosynthesis: 8, 0
- Vitamin B6 metabolism: 7, 0
- Pyruvate metabolism: 7, 0
- Propanoate metabolism: 7, 0
- Pentose and glucuronate interconversions: 6, 0
- Streptomycin biosynthesis: 6, 0
- Sphingolipid metabolism: 6, 0
- Fatty acid elongation: 6, 0
- alpha-Linolenic acid metabolism: 6, 0
- Nitrogen metabolism: 5, 0
- Phenylalanine metabolism: 5, 0
- Fructose and mannose metabolism: 5, 0
- Folate biosynthesis: 5, 0
- Histidine metabolism: 5, 0
- Inositol phosphate metabolism: 5, 0
- Steroid hormone biosynthesis: 5, 0
- Riboflavin metabolism: 4, 0
- Fatty Acid Degradation: 4, 0
- Selenocompound metabolism: 4, 0
- Taurine and hypotaurine metabolism: 3, 0
- D-Glutamine and D-glutamate metabolism: 3, 0
- Glutathione metabolism: 3, 0
- Ether lipid metabolism: 3, 0
- Nitrotoluene degradation: 3, 0
- D-Alanine metabolism: 2, 0
- Synthesis and degradation of ketone bodies: 2, 0
- Sulfur metabolism: 2, 0
- Tryptophan metabolism: 2, 0
- Methane metabolism: 2, 0
- Carbon fixation in photosynthetic organisms: 2, 0
- Biotin metabolism: 2, 0
- Cyanoamino acid metabolism: 2, 0
- Styrene degradation: 2, 0
- Butirosin and neomycin biosynthesis: 2, 0
- Limonene and pinene degradation: 2, 0
- Naphthalene degradation: 2, 0
- superpathway of fatty acid biosynthesis II (plant): 2, 0
- Chloroalkane and chloroalkene degradation: 2, 0
- (aminomethyl)phosphonate degradation: 1, 0
- pyruvate fermentation to acetate and lactate I: 1, 0
- superoxide radicals degradation: 1, 0
- choline-O-sulfate degradation: 1, 0
- Toluene degradation: 1, 0
- Biosynthesis of siderophore group nonribosomal peptides: 1, 0
- sedoheptulose bisphosphate bypass: 1, 0
- L-lysine biosynthesis I: 1, 0
- glycocholate metabolism (bacteria): 1, 0
- beta-Alanine metabolism: 1, 0
- methylglyoxal degradation VI: 1, 0
- Lysine degradation: 1, 0
- superpathway of seleno-compound metabolism: 1, 0
- D-Arginine and D-ornithine metabolism: 1, 0
- lactose degradation II: 1, 0
- Tyrosine metabolism: 1, 0
- Phenylpropanoid biosynthesis: 1, 0
- Valine, leucine and isoleucine biosynthesis: 1, 0
- Chlorocyclohexane and chlorobenzene degradation: 1, 0
- Ethylbenzene degradation: 1, 0
- poly(ribitol phosphate) wall teichoic acid biosynthesis I (B. subtilis): 1, 0
- acetyl-CoA fermentation to butanoate II: 1, 0
- Aminobenzoate degradation: 1, 0
- unsaturated, even numbered fatty acid beta-oxidation: 1, 0
- Xylene degradation: 1, 0
- Isoflavonoid biosynthesis: 1, 0
- Biosynthesis of ansamycins: 1, 0
- Metabolism of xenobiotics by cytochrome P450: 1, 0
- glycine betaine biosynthesis IV (from glycine): 1, 0
- long-chain fatty acid activation: 1, 0
- N-Glycan biosynthesis: 1, 0
- S-adenosyl-L-methionine cycle I: 1, 0
- Glycosphingolipid biosynthesis - ganglio series: 1, 0
- Penicillin and cephalosporin biosynthesis: 1, 0
- UREA CYCLE: 1, 0
- vancomycin resistance I: 1, 0
- Ascorbate and aldarate metabolism: 1, 0
- Biosynthesis of unsaturated fatty acids: 1, 0
- Geraniol degradation: 1, 0
- enterobacterial common antigen biosynthesis: 1, 0
- palmitate biosynthesis I (animals and fungi): 1, 0
- spermine and spermidine degradation I: 1, 0
- superpathway of phospholipid biosynthesis I (bacteria): 1, 0
- fructoselysine and psicoselysine degradation: 1, 0
- Flavone and flavonol biosynthesis: 1, 0
- 1,5-anhydrofructose degradation: 1, 0
- Retinol metabolism: 1, 0
- Drug metabolism - cytochrome P450: 1, 0
- Phosphonate and phosphinate metabolism: 1, 0
- ketogluconate metabolism: 1, 0
- ATP biosynthesis: 1, 0
- L-leucine degradation I: 1, 0

Biomass reaction Biomass_Bacteria: 54.613 H2O + 59.98 ATP + 0.001787 NAD + 4.5e-05 NADH + 0.000335 NADPH + 0.000112 NADP + 0.000168 CoA + 0.01128 NH3 + 0.000223 FAD + 0.000223 Pyridoxal phosphate + 0.000223 S-Adenosyl-L-methionine + 0.000279 Acetyl-CoA + 0.2557 L-Glutamate + 0.000223 Heme + 0.003008 Mn2+ + 0.5953 Glycine + 0.003008 Zn2+ + 0.4991 L-Alanine + 0.2091 GTP + 0.3334 L-Lysine + 0.2342 L-Aspartate + 0.000223 GSH + 0.00376 Sulfate + 0.2874 L-Arginine + 0.1298 CTP + 0.2557 L-Glutamine + 0.2097 L-Serine + 0.000223 TPP + 0.003008 Cu2+ + 0.1493 L-Methionine + 0.1401 UTP + 0.004512 Ca2+ + 0.05523 L-Tryptophan + 0.18 L-Phenylalanine + 0.134 L-Tyrosine + 3.1e-05 Malonyl-CoA + 9.8e-05 Succinyl-CoA + 0.08899 L-Cysteine + 0.000223 Tetrahydrofolate + 0.004512 Cl- + 0.4378 L-Leucine + 0.02481 dATP + 0.03327 Putrescine + 0.0921 L-Histidine + 0.000223 5-10-Methylenetetrahydrofolate + 0.2148 L-Proline + 0.2342 L-Asparagine + 0.003008 Co2+ + 0.4119 L-Valine + 0.2465 L-Threonine + 0.000223 10-Formyltetrahydrofolate + 0.000223 Chorismate + 0.000223 Riboflavin + 0.02561 dGTP + 0.007519 Mg + 0.006744 Spermidine + 0.2823 L-Isoleucine + 0.000223 5-Methyltetrahydrofolate + 0.02561 dCTP + 0.02481 TTP + 0.000223 Siroheme + 5.5e-05 Bactoprenyl diphosphate + 0.006767 Fe2+ + 0.006767 fe3 + 0.001345 two linked disacharide tripeptide murein units (uncrosslinked, middle of chain) + 0.000605 two disacharide linked murein units, tripeptide crosslinked tetrapeptide (A2pm->D-ala) (middle of chain) + 0.005381 two linked disacharide tetrapeptide murein units (uncrosslinked, middle of chain) + 0.005448 two disacharide linked murein units, tetrapeptide corsslinked tetrapeptide (A2pm->D-ala) (middle of chain) + 0.000673 three disacharide linked murein units (tetrapeptide crosslinked tetrapeptide (A2pm->D-ala) & tetrapeptide corsslinked tetrapeptide (A2pm->D-ala)) (middle of chain) => 59.81 ADP + 58.8062 Phosphate + 0.7498 PPi + 59.81 H+ + Biomass